Pentose and glucuronate interconversions in Leuconostoc mesenteroides
Subsystem of Leuconostoc mesenteroides strain LK-151 (Tjmoutinho/Lactobacillus), a genome-scale metabolic model of Leuconostoc mesenteroides. It holds 11 reactions and 18 genes.
The model file names no subsystems; reactions are grouped by the subsystem or pathway that their identifiers have in BiGG, VMH, KEGG or MetaCyc, so a group may be only a fragment of its pathway.

- ATP + D-Ribulose <-> ADP + H+ + D-Ribulose5-phosphate in the cytosol. ATP:D-ribulose 5-phosphotransferase (EC 2.7.1.16, 2.7.1.47), encoded by 1245__SBML_DOT0SBML_DOT__peg_._1058 or (1245__SBML_DOT0SBML_DOT__peg_._1150 or 1245__SBML_DOT0SBML_DOT__peg_._676).
- Xylose <-> D-Lyxulose in the cytosol. D-xylose aldose-ketose-isomerase (EC 5.3.1.5), encoded by 1245__SBML_DOT0SBML_DOT__peg_._349 or 1245__SBML_DOT0SBML_DOT__peg_._550.
- ATP + D-Lyxulose <-> ADP + H+ + D-Xylulose5-phosphate in the cytosol. ATP:D-xylulose 5-phosphotransferase (EC 2.7.1.17), encoded by 1245__SBML_DOT0SBML_DOT__peg_._350.
- L-ribulose-5-phosphate <-> D-Xylulose5-phosphate in the cytosol. L-ribulose-5-phosphate 4-epimerase (EC 5.1.3.4), encoded by 1245__SBML_DOT0SBML_DOT__peg_._1059 or 1245__SBML_DOT0SBML_DOT__peg_._154 or 1245__SBML_DOT0SBML_DOT__peg_._155.
- UTP + Glucose-1-phosphate <-> PPi + UDP-glucose in the cytosol. UTP:alpha-D-glucose-1-phosphate uridylyltransferase (EC 2.7.7.9), encoded by 1245__SBML_DOT0SBML_DOT__peg_._790.
- NAD + 2-keto-3-deoxygluconate <-> NADH + H+ + 2,5-Diketo-3-deoxy-D-gluconate in the cytosol. 2-Dehydro-3-deoxy-D-gluconate:NAD+ 5-oxidoreductase (EC 1.1.1.125, 1.1.1.127), encoded by 1245__SBML_DOT0SBML_DOT__peg_._1134 or 1245__SBML_DOT0SBML_DOT__peg_._1134.
- NADP + L-Lyxitol <-> NADPH + H+ + L-Arabinose in the cytosol. L-Arabitol:NADP+ 1-oxidoreductase (EC 1.1.1.21), encoded by 1245__SBML_DOT0SBML_DOT__peg_._277.
- L-Arabinose <-> L-Ribulose in the cytosol. L-Arabinose aldose-ketose-isomerase (EC 5.3.1.4), encoded by 1245__SBML_DOT0SBML_DOT__peg_._1056 or 1245__SBML_DOT0SBML_DOT__peg_._2068.
- ATP + L-Ribulose <-> ADP + H+ + L-ribulose-5-phosphate in the cytosol. ATP:L-ribulose 5-phosphotransferase (EC 2.7.1.16), encoded by 1245__SBML_DOT0SBML_DOT__peg_._1058.
- L-ribulose-5-phosphate <-> L-Xylulose 5-phosphate in the cytosol. L-ribulose-5-phosphate 3-epimerase (EC 5.-.-.-, 5.1.3.1, 5.1.3.22), encoded by 1245__SBML_DOT0SBML_DOT__peg_._1219 or 1245__SBML_DOT0SBML_DOT__peg_._1546.
- L-Xylulose 1-phosphate <-> Glycerone-phosphate + Glycolaldehyde in the cytosol. L-xylulose 1-phosphate glycolaldehyde-lyase (glycerone-phosphate-forming) (EC 4.1.2.19), encoded by 1245__SBML_DOT0SBML_DOT__peg_._122 or 1245__SBML_DOT0SBML_DOT__peg_._1757.